Cardiolipin Biosynthesis CL(22:6(4Z,7Z,10Z,13Z,16Z,19Z)/18:4(6Z,9Z,12Z,15Z)/20:3(11Z,14Z,17Z)/14:0) (SMP0327654)

Organism: Mus musculus
Category: Metabolite Pathway / Metabolic

Description:
Cardiolipin (CL) is an important component of the inner mitochondrial membrane where it constitutes about 20% of the total lipid composition. It is essential for the optimal function of numerous enzymes that are involved in mitochondrial energy metabolism (Wikipedia). Cardiolipin biosynthesis occurs mainly in the mitochondria, but there also exists an alternative synthesis route for CDP-diacylglycerol that takes place in the endoplasmic reticulum. This second route may supplement this pathway. All membrane-localized enzymes are coloured dark green in the image. First, dihydroxyacetone phosphate (or glycerone phosphate) from glycolysis is used by the cytosolic enzyme glycerol-3-phosphate dehydrogenase [NAD(+)] to synthesize sn-glycerol 3-phosphate. Second, the mitochondrial outer membrane enzyme glycerol-3-phosphate acyltransferase esterifies an acyl-group to the sn-1 position of sn-glycerol 3-phosphate to form 1-acyl-sn-glycerol 3-phosphate (lysophosphatidic acid or LPA). Third, the enzyme 1-acyl-sn-glycerol-3-phosphate acyltransferase converts LPA into phosphatidic acid (PA or 1,2-diacyl-sn-glycerol 3-phosphate) by esterifying an acyl-group to the sn-2 position of the glycerol backbone. PA is then transferred to the inner mitochondrial membrane to continue cardiolipin synthesis. Fourth, magnesium-dependent phosphatidate cytidylyltransferase catalyzes the conversion of PA into CDP-diacylglycerol. Fifth, CDP-diacylglycerol--glycerol-3-phosphate 3-phosphatidyltransferase synthesizes phosphatidylglycerophosphate (PGP). Sixth, phosphatidylglycerophosphatase and protein-tyrosine phosphatase dephosphorylates PGP to form phosphatidylglycerol (PG). Last, cardiolipin synthase catalyzes the synthesis of cardiolipin by transferring a phosphatidyl group from a second CDP-diacylglycerol to PG. It requires a divalent metal cation cofactor.

References:
PMID 3027100, PMID 3755721, PMID 3015943, PMID 1721057, PMID 16682971, PMID 16141072